One subsystem of AGORA2 Streptococcus agalactiae GB00084, a genome-scale metabolic model of Streptococcus agalactiae GB00084, version 2.01: 27 reactions and 22 genes.

1. alcophosphamide:NAD+ oxidoreductase
   Aldophosphamide + H+ + NADH <=> Alcophosphamide + NAD+  (cytosol)
   Genes: SAG0308_RS115945 or SAG0308_RS115940 or QOR44_RS07990

2. 2-carboxybenzaldehyde dehydrogenase
   H2O + NAD+ + o-Formylbenzoic acid <=> 2 H+ + NADH + Phthalate  (cytosol)
   Genes: SAG0308_RS117200 or WP_000542450.1

3. Cyanohydrin benzaldehyde-lyase
   Cyanohydrin <=> hydrogen cyanide + Ketone  (cytosol)
   Genes: WP_025194976.1

4. cis-3-Chloro-2-propene-1-ol:NAD+ oxidoreductase
   cis-3-Chloro-2-propene-1-ol + NAD+ <=> cis-3-Chloroallyl aldehyde + H+ + NADH  (cytosol)
   Genes: QOR44_RS07990 or SAG0308_RS115945 or SAG0308_RS115940

5. Cyromazine hydrolase
   Cyclopropylmelamine + H2O + H+ <=> N-Cyclopropylammeline + Ammonium  (cytosol)
   Genes: SAG0308_RS112700

6. N-Cyclopropylammeline Hydrolase
   N-Cyclopropylammeline + H2O + H+ <=> N-Cyclopropylammelide + Ammonium  (cytosol)
   Genes: SAG0308_RS112700

7. N-Cyclopropylammelide Hydrolase
   N-Cyclopropylammelide + H2O + H+ <=> Cyanuric acid + Cyclopropylamine  (cytosol)
   Genes: SAG0308_RS112700

8. Dichloromethane chloride-lyase (chloride-hydrolysing)
   Dichloromethane + H2O <=> 2 Hydrochloric Acid + formaldehyde  (cytosol)
   Genes: WP_000149079.1 or SAG0308_RS117400

9. formaldehyde:NAD+ oxidoreductase (mycothiol-formylating)
   formaldehyde + Mycothiol + NAD+ <=> H+ + NADH + S-Formylmycothiol  (cytosol)
   Genes: SAG0308_RS117200 or WP_000542450.1

10. 5-deoxy-5-fluorocytidine aminohydrolase
   5-Deoxy-5-fluorocytidine + H2O + H+ <=> 5-Deoxy-5-fluorouridine + Ammonium  (cytosol)
   Genes: SAG0308_RS116600

11. N-Formimino-L-aspartate hydroxylase
   N-Formimino-L-aspartate <=> H2O + Imidazolone acetate  (cytosol)
   Genes: SAG0308_RS112290

12. 5-fluorouridine monophosphate:diphosphate phospho-alpha-D-ribosyl-transferase
   5-Fluorouracil + H+ + 5-Phospho-alpha-D-ribose 1-diphosphate <=> 5-Fluorouridine monophosphate + Diphosphate  (cytosol)
   Genes: WP_000220676.1 or SAG0308_RS115805

13. 2-Hydroxy-cyclohexan-1-one amidohydrolase
   epsilon-Caprolactam + H2O <=> 6-Aminohexanoate  (cytosol)
   Genes: SAG0308_RS112290

14. Trichloroethanol:NAD+ Oxidoreductase, EC 1.1.1.1
   Chloral Hydrate + H+ + NADH => Trichloroethanol + H2O + NAD+  (cytosol)
   Genes: QOR44_RS07990 or SAG0308_RS115945 or SAG0308_RS115940

15. 4-Hydroxymethylsalicylaldehyde: NAD+ Oxidoreductase
   2-Hydroxy-4-hydroxymethyl-benzaldehyde + H2O + NAD+ <=> 4-Hydroxymethylsalicylate + 2 H+ + NADH  (cytosol)
   Genes: SAG0308_RS117200 or WP_000542450.1

16. 1-Hydroxy-2-naphthaldehyde: NAD+ Oxidoreductase
   1-Hydroxy-2-naphthaldehyde + H2O + NAD+ <=> 1-Hydroxy-2-naphthoate + 2 H+ + NADH  (cytosol)
   Genes: WP_000542450.1 or SAG0308_RS117200

17. 4-hydroxy-5-phenyltetrahydro-1,3-oxazin-2-one:NAD+ oxidoreductase
   4-Hydroxy-5-phenyltetrahydro-1,3-oxazin-2-one + NAD+ <=> 5-Phenyl-1,3-oxazinane-2,4-dione + H+ + NADH  (cytosol)
   Genes: SAG0308_RS115945 or SAG0308_RS115940 or QOR44_RS07990

18. ATP:5-methyldeoxycytidine-5-phosphate phosphotransferase
   ATP + Deoxy-5-methylcytidylate <=> 5-Methyldeoxycytidine diphosphate + ADP  (cytosol)
   Genes: pyrH

19. 3-Methylsalicylaldehyde: NAD+ Oxidoreductase
   H2O + 2-Hydroxy-3-methylbenzaldehyde + NAD+ <=> 3-Methylsalicylate + 2 H+ + NADH  (cytosol)
   Genes: WP_000542450.1 or SAG0308_RS117200

20. 1-Naphthaldehyde: NAD+ Oxidoreductase
   1-Naphthaldehyde + H2O + NAD+ <=> alpha-Naphthoic acid + 2 H+ + NADH  (cytosol)
   Genes: WP_000542450.1 or SAG0308_RS117200

21. 2-Naphthaldehyde: NAD+ Oxidoreductase
   2-Naphthaldehyde + H2O + NAD+ <=> beta-Naphthoic acid + 2 H+ + NADH  (cytosol)
   Genes: SAG0308_RS117200 or WP_000542450.1

22. 2-phenyl-1,3-propanediol monocarbamate:NAD+ oxidoreductase
   2-Phenyl-1,3-propanediol monocarbamate + NAD+ <=> 3-Carbamoyl-2-phenylpropionaldehyde + H+ + NADH  (cytosol)
   Genes: SAG0308_RS115945 or SAG0308_RS115940 or QOR44_RS07990

23. ATP:streptomycin 6-phosphotransferase
   ATP + Streptomycin <=> ADP + Streptomycin 6-phosphate  (cytosol)
   Genes: WP_000909523.1 or SAG0308_RS113360

24. Triacetolactone lactonohydrolase
   H2O + Triacetate lactone <=> Triacetate  (cytosol)
   Genes: SAG0308_RS115880

25. trans-3-Chloro-2-propene-1-ol:NAD+ oxidoreductase
   NAD+ + trans-3-Chloro-2-propene-1-ol <=> H+ + NADH + trans-3-Chloroallyl aldehyde  (cytosol)
   Genes: SAG0308_RS115945 or SAG0308_RS115940 or QOR44_RS07990

26. 6-thioinosine 5-monophosphate:NAD+ oxidoreductase
   6-Thioinosine 5-monophosphate + H2O + NAD+ <=> 6-Thioxanthine 5-monophosphate + H+ + NADH  (cytosol)
   Genes: guaB

27. ATP:viomycin O-phosphotransferase
   ATP + Viomycin <=> ADP + H+ + O-Phosphoviomycin  (cytosol)
   Genes: WP_017645083.1 or SAG0308_RS111810 or WP_000744293.1 or WP_000833762.1

Genes: SAG0308_RS115945, SAG0308_RS115940, QOR44_RS07990, SAG0308_RS117200, WP_000542450.1, WP_025194976.1, SAG0308_RS112700, WP_000149079.1, SAG0308_RS117400, SAG0308_RS116600, SAG0308_RS112290, WP_000220676.1, SAG0308_RS115805, pyrH, WP_000909523.1, SAG0308_RS113360, SAG0308_RS115880, guaB, WP_017645083.1, SAG0308_RS111810, WP_000744293.1, WP_000833762.1

Subsystem: Xenobiotics metabolism